A KEGG organism pathway
Organism: Mycobacterium tuberculosis variant bovis AF2122/97 (Prokaryotes > Bacteria > Actinomycetota > Mycobacterium)
The steps and any description are KEGG's general ones. This genome's genes are matched to them by orthology.

## Genes
secY (BQ2027_MB0753): PROBABLE PREPROTEIN TRANSLOCASE SECY [K03076]
secE1 (BQ2027_MB0657): PROBABLE PREPROTEIN TRANSLOCASE SECE1 [K03073]
secG (BQ2027_MB1475): probable protein-export membrane protein (translocase subunit) secg [K03075]
secD (BQ2027_MB2618C): probable protein-export membrane protein secd [K03072]
secF (BQ2027_MB2617C): PROBABLE PROTEIN-EXPORT MEMBRANE PROTEIN SECF [K03074]
yajC (BQ2027_MB2619C): PROBABLE CONSERVED MEMBRANE PROTEIN SECRETION FACTOR YAJC [K03210]
BQ2027_MB3952C: PROBABLE CONSERVED TRANSMEMBRANE PROTEIN [K03217]
secA2 (BQ2027_MB1852): possible preprotein translocase atpase seca2 [K03070; EC 7.4.2.8]
secA1 (BQ2027_MB3268C): PROBABLE PREPROTEIN TRANSLOCASE SECA1 1 SUBUNIT [K03070; EC 7.4.2.8]
ffh (BQ2027_MB2940C): probable signal recognition particle protein ffh (fifty-four homolog) (srp protein) [K03106; EC 3.6.5.4]
ftsY (BQ2027_MB2945C): probable cell division protein ftsy (srp receptor) (signal recognition particle receptor) [K03110]
BQ2027_MB2206C: hypothetical protein [K01551; EC 7.3.2.7, 7.3.-.-]
tatA (BQ2027_MB2121C): sec-independent protein translocase membrane-bound protein tata [K03116]
tatB (BQ2027_MB1256): Probable protein TatB [K03117]
tatC (BQ2027_MB2120C): sec-independent protein translocase transmembrane protein tatc [K03118]
lepB (BQ2027_MB2927C): PROBABLE SIGNAL PEPTIDASE I LEPB (SPASE I) (LEADER PEPTIDASE I). [K03100; EC 3.4.21.89]
lspA (BQ2027_MB1566): Probable lipoprotein signal peptidase lspA [K03101; EC 3.4.23.36]

This pathway is Protein export - Mycobacterium tuberculosis variant bovis AF2122/97.
KEGG pathway mbo03060
Class: Genetic Information Processing > Folding, sorting and degradation

The protein export is the active transport of proteins from the cytoplasm to the exterior of the cell, or to the periplasmic compartment in Gram-negative bacteria. The sec dependent pathway is the general protein export system that transports newly synthesized proteins into or across the cell membrane. The translocation channel is formed from a conserved trimeric membrane protein complex, called the Sec61/SecY complex. The twin-arginine translocation (Tat) pathway is another protein transport system that transports folded proteins in bacteria, archaea, and chloroplasts. Many Tat systems comprise three functionally different membrane proteins, TatA, TatB, and TatC, but TatA and TatE seem to have overlapping functions, with TatA having by far the more important role.
